One subsystem of SRR9275368.asm1 (Gibbons-Lab/2021_microbiome_course_data), a genome-scale metabolic model of an organism or community that the file does not name: 22 reactions and 9 genes.
The model file names no subsystems; reactions are grouped by the subsystem or pathway that their identifiers have in BiGG, VMH, KEGG or MetaCyc, so a group may be only a fragment of its pathway.

1. D-alanine-D-alanine dipeptidase, EC 3.4.13.22
   D-Alanyl-D-alanine + H2O -> 2 D-Alanine  (cytosol)
   Genes: k141_211_71

2. L-alanyl-gamma-L-glutamate peptidase, EC 3.4.13.18
   L-alanine-L-glutamate + H2O -> L-Alanine + L-Glutamate  (cytosol)

3. Murein D,D-endopeptidase (murein3px4p) (periplasm)
   H2O + Two disacharide linked murein units, tripeptide crosslinked tetrapeptide (A2pm->D-ala) (middle of chain) -> Two linked disacharide tetrapeptide and tripeptide murein units (uncrosslinked, middle of chain)  (periplasm)

4. Murein lytic transglycosylase (murein4p3p) (periplasm)
   Two linked disacharide tetrapeptide and tripeptide murein units (uncrosslinked, middle of chain) -> N-Acetyl-D-glucosamine(anhydrous)N-Acetylmuramyl-tripeptide + N-Acetyl-D-glucosamine(anhydrous)N-Acetylmuramyl-tetrapeptide  (periplasm)

5. N-Acetyl-D-glucosamine(anhydrous)N-Acetylmuramyl-tripeptide amidase (periplasm)
   N-Acetyl-D-glucosamine(anhydrous)N-Acetylmuramyl-tripeptide + H2O -> L-alanine-D-glutamate-meso-2,6-diaminoheptanedioate + N-Acetyl-D-glucosamine(anhydrous)N-Acetylmuramic acid  (periplasm)

6. Tripeptide (LalaDgluMdap) transport via ABC system (periplasm)
   L-alanine-D-glutamate-meso-2,6-diaminoheptanedioate [periplasm] + ATP [cytosol] + H2O [cytosol] -> L-alanine-D-glutamate-meso-2,6-diaminoheptanedioate [cytosol] + ADP [cytosol] + H+ [cytosol] + Phosphate [cytosol]
   Genes: k141_316_122 or (k141_250_139 and k141_250_141 and k141_250_142) or (k141_250_141 and k141_250_142 and k141_316_122) or (k141_250_141 and k141_316_122 and k141_316_91) or (k141_250_141 and k141_316_89 and k141_316_91)

7. UDP-N-acetylmuramate:L-alanyl-gamma-D-glutamyl-meso-diaminopimelate ligase
   L-alanine-D-glutamate-meso-2,6-diaminoheptanedioate + ATP + UDP-N-acetylmuramate -> ADP + H+ + Phosphate + UDP-N-acetylmuramoyl-L-alanyl-D-gamma-glutamyl-meso-2,6-diaminopimelate  (cytosol)
   Genes: k141_316_130

8. GlcNAc-anhMurNAc transport in via proton symport (periplasm)
   N-Acetyl-D-glucosamine(anhydrous)N-Acetylmuramic acid [periplasm] + H+ [periplasm] -> N-Acetyl-D-glucosamine(anhydrous)N-Acetylmuramic acid [cytosol] + H+ [cytosol]

9. N-Acetyl-D-glucosamine(anhydrous)N-Acetylmuramyl beta -1,4-N-acetylglucosaminidase
   N-Acetyl-D-glucosamine(anhydrous)N-Acetylmuramic acid + H2O -> N-Acetyl-D-glucosamine + 1,6-anhydrous-N-Acetylmuramate  (cytosol)
   Genes: k141_72_10

10. N-acetylglucosamine kinase, EC 2.7.1.59
   N-Acetyl-D-glucosamine + ATP -> N-Acetyl-D-glucosamine 6-phosphate + ADP + H+  (cytosol)

11. 1,6-anhydrous-N-Acetylmuramate kinase
   1,6-anhydrous-N-Acetylmuramate + ATP + H2O -> N-acetylmuramate 6-phosphate + ADP + H+  (cytosol)

12. GlcNAc-anhMurNAc tripeptide transport in via proton symport (periplasm)
   N-Acetyl-D-glucosamine(anhydrous)N-Acetylmuramyl-tripeptide [periplasm] + H+ [periplasm] -> N-Acetyl-D-glucosamine(anhydrous)N-Acetylmuramyl-tripeptide [cytosol] + H+ [cytosol]

13. N-Acetyl-D-glucosamine(anhydrous)N-Acetylmuramyl-tripeptide beta -1,4-N-acetylglucosaminidase
   N-Acetyl-D-glucosamine(anhydrous)N-Acetylmuramyl-tripeptide + H2O -> N-Acetyl-D-glucosamine + 1,6-anhydrous-N-Acetylmuramyl-tripeptide  (cytosol)
   Genes: k141_72_10

14. Anhydrous-N-Acetylmuramyl-tripeptide amidase
   1,6-anhydrous-N-Acetylmuramyl-tripeptide + H2O -> L-alanine-D-glutamate-meso-2,6-diaminoheptanedioate + 1,6-anhydrous-N-Acetylmuramate  (cytosol)

15. N-Acetyl-D-glucosamine(anhydrous)N-Acetylmuramyl-tetrapeptide amidase (periplasm)
   N-Acetyl-D-glucosamine(anhydrous)N-Acetylmuramyl-tetrapeptide + H2O -> L-alanine-D-glutamate-meso-2,6-diaminoheptanedioate-D-alanine + N-Acetyl-D-glucosamine(anhydrous)N-Acetylmuramic acid  (periplasm)

16. Tetrapeptide (LalaDgluMdapDala) transport via ABC system (periplasm)
   L-alanine-D-glutamate-meso-2,6-diaminoheptanedioate-D-alanine [periplasm] + ATP [cytosol] + H2O [cytosol] -> L-alanine-D-glutamate-meso-2,6-diaminoheptanedioate-D-alanine [cytosol] + ADP [cytosol] + H+ [cytosol] + Phosphate [cytosol]
   Genes: k141_316_122 or (k141_250_139 and k141_250_141 and k141_250_142) or (k141_250_141 and k141_250_142 and k141_316_122) or (k141_250_141 and k141_316_122 and k141_316_91) or (k141_250_141 and k141_316_89 and k141_316_91)

17. UDP-N-acetylmuramate:L-alanyl-gamma-D-glutamyl-meso-diaminopimelate-D-alanine ligase
   L-alanine-D-glutamate-meso-2,6-diaminoheptanedioate-D-alanine + ATP + UDP-N-acetylmuramate -> ADP + H+ + Phosphate + UDP-N-acetylmuramoyl-L-alanyl-D-gamma-glutamyl-meso-2,6-diaminopimelate-D-alanine  (cytosol)
   Genes: k141_316_130

18. UDP-N-acetylmuramoyl-L-alanyl-D-gamma-glutamyl-meso-2,6-diaminopimelate-D-alanine L,D-carboxypeptidase
   H2O + UDP-N-acetylmuramoyl-L-alanyl-D-gamma-glutamyl-meso-2,6-diaminopimelate-D-alanine -> D-Alanine + UDP-N-acetylmuramoyl-L-alanyl-D-gamma-glutamyl-meso-2,6-diaminopimelate  (cytosol)

19. GlcNAc-anhMurNAc tetrapeptide transport in via proton symport (periplasm)
   N-Acetyl-D-glucosamine(anhydrous)N-Acetylmuramyl-tetrapeptide [periplasm] + H+ [periplasm] -> N-Acetyl-D-glucosamine(anhydrous)N-Acetylmuramyl-tetrapeptide [cytosol] + H+ [cytosol]

20. N-Acetyl-D-glucosamine(anhydrous)N-Acetylmuramyl-tetrapeptide beta -1,4-N-acetylglucosaminidase
   N-Acetyl-D-glucosamine(anhydrous)N-Acetylmuramyl-tetrapeptide + H2O -> N-Acetyl-D-glucosamine + 1,6-anhydrous-N-Acetylmuramyl-tetrapeptide  (cytosol)
   Genes: k141_72_10

21. Anhydrous-N-Acetylmuramyl-tetrapeptide amidase
   1,6-anhydrous-N-Acetylmuramyl-tetrapeptide + H2O -> L-alanine-D-glutamate-meso-2,6-diaminoheptanedioate-D-alanine + 1,6-anhydrous-N-Acetylmuramate  (cytosol)

22. Murein L,D-endopeptidase (murein5px3p) (periplasm)
   H2O + Two disacharide linked murein units, pentapeptide corsslinked tripeptide (A2pm->A2pm) (middle of chain) -> Two linked disacharide pentapeptide and tripeptide murein units (uncrosslinked, middle of chain)  (periplasm)

Subsystem: Murein Recycling